Path2Models BMID000000142838: Carotenoid biosynthesis
Organism: Neisseria meningitidis serogroup A (strain WUE 2594)
3 reactions and 1 gene.
The model assigns no subsystems; reactions are grouped by the KEGG pathway of their KEGG reaction, so a group may be only a fragment of its pathway. Arrows are two-way because the pipeline did not curate directions.

1. Geranylgeranyl-diphosphate:geranylgeranyl-diphosphate geranylgeranyltransferase, EC 2.5.1.32, 2.5.1.99
   2 Geranylgeranyl diphosphate ⇌ diphosphate(3-) + (1R,2R,3R)-prephytoene diphosphate  (intracellular)
   Genes: NMAA_0897

2. prephytoene diphosphate:geranylgeranyl-diphosphate geranylgeranyltransferase, EC 2.5.1.32
   diphosphate(3-) + 15-cis-phytoene ⇌ (1R,2R,3R)-prephytoene diphosphate  (intracellular)
   Genes: NMAA_0897

3. prephytoene diphosphate:geranylgeranyl-diphosphate geranylgeranyltransferase, EC 2.5.1.32, 2.5.1.99
   diphosphate(3-) + all-trans-phytoene ⇌ (1R,2R,3R)-prephytoene diphosphate  (intracellular)
   Genes: NMAA_0897